# Biosynthesis of various plant secondary metabolites - Brucella melitensis ATCC 23457
KEGG pathway bmi00999
Organism: Brucella melitensis ATCC 23457 (Prokaryotes > Bacteria > Alphaproteobacteria > Brucella)
Genes are placed on KEGG's reference pathway by orthology. The organism may not use every step.
Class: Metabolism > Biosynthesis of other secondary metabolites

Reactions
- L-Methionine => S-Adenosyl-L-methionine. Orthophosphate + Diphosphate + S-Adenosyl-L-methionine <=> ATP + L-Methionine + H2O (R00177, EC 2.5.1.6). Catalysed by S-adenosylmethionine synthetase: metK (BMEA_A2220).
- 3-Dehydroshikimate => 3,5-Dehydroshikimate. 3-Dehydroshikimate + NADP+ <=> 3,5-Dehydroshikimate + NADPH + H+ (R12885, EC 1.1.1.25). Catalysed by shikimate dehydrogenase: aroE (BMEA_A2131).
